Heme synthesis in Helicobacter pylori Hp A 4
Subsystem of AGORA2 Helicobacter pylori Hp A 4, a genome-scale metabolic model of Helicobacter pylori Hp A 4, version 2.01. It holds 8 reactions and 8 genes.
Reactions are grouped by the subsystem they have in other AGORA2 strains.

1. Ferrochelatase, Cytosol (FCLTc)
   Fe2+ + Protoporphyrin → 2 proton + Protoheme  (cytoplasm)
   Genes: DV56_RS05440
   MetaNetX MNXR70157

2. glutamate-1-semialdehyde aminotransferase (G1SAT), EC 5.4.3.8
   L-Glutamate 1-semialdehyde ⇌ 5-Amino-4-oxopentanoate  (cytoplasm)
   Genes: DV56_RS04465
   MetaNetX MNXR2422

3. Porphobilinogen Synthase (PPBNGS), EC 4.2.1.24
   2 5-Amino-4-oxopentanoate → 2 Water + proton + Porphobilinogen  (cytoplasm)
   Genes: DV56_RS03740
   Rhea 24067; KEGG R00036; MetaNetX MNXR103095

4. Hydroxymethylbilane Synthase (HMBS), EC 2.5.1.61, 4.3.1.8
   Water + 4 Porphobilinogen → Hydroxymethylbilane + 4 Ammonium  (cytoplasm)
   Genes: DV56_RS04135
   Rhea 13188; KEGG R00084; MetaNetX MNXR100658

5. Uroporphyrinogen-Iii Synthase (UPP3S), EC 4.2.1.75
   Hydroxymethylbilane → Water + Uroporphyrinogen III  (cytoplasm)
   Genes: WP_001207072.1 or DV56_RS08775
   KEGG R03165; MetaNetX MNXR105139

6. Uroporphyrinogen Decarboxylase (Uroporphyrinogen Iii) (UPPDC1), EC 4.1.1.37
   4 proton + Uroporphyrinogen III → 4 Carbon dioxide + Coproporphyrinogen III  (cytoplasm)
   Genes: DV56_RS06270
   KEGG R03197; MetaNetX MNXR105140

7. Coproporphyrinogen Oxidase (O2 Required) (CPPPGO), EC 1.3.3.3
   Coproporphyrinogen III + 2 proton + O2 → 2 Carbon dioxide + 2 Water + Protoporphyrinogen IX  (cytoplasm)
   Genes: DV56_RS08785
   Rhea 18260; KEGG R03220; MetaNetX MNXR96880

8. uroporphyrinogen decarboxylase (uroporphyrinogen I) (UPPDC2b), EC 4.1.1.37
   UroporphyrinogenI + 4 proton → 4 Carbon dioxide + Coproporphyrinogen I  (cytoplasm)
   Genes: DV56_RS06270
   MetaNetX MNXR5289

Genes: DV56_RS08785, DV56_RS05440, DV56_RS04465, DV56_RS04135, DV56_RS03740, WP_001207072.1, DV56_RS08775, DV56_RS06270